Gut microbiome atlas model msp_0017: Metabolism of xenobiotics by cytochrome P450
Organism: Roseburia intestinalis (metagenomic species pangenome msp_0017)
19 reactions.
The model file names no subsystems; reactions are grouped by the subsystem or pathway that their identifiers have in BiGG, VMH, KEGG or MetaCyc, so a group may be only a fragment of its pathway.

reaction | equation | compartment | EC | gene rule | PMID
rxn04822: 1,2-Dihydronaphthalene-1,2-diol dehydrogenase | NADP + 1,2-Dihydronaphthalene-1,2-diol -> NADPH + H+ + 1,2-Naphthalenediol | cytosol | 1.3.1.20 | - | -
rxn04894: 2,2-Dichloroacetaldehyde:glutathione R-transferase | S-(2,2-Dichloro-1-hydroxy)ethyl glutathione -> GSH + 2,2-Dichloroacetaldehyde | cytosol | 2.5.1.18 | - | -
rxn04809: RX:glutathione R-transferase | GSH + (1R,2S)-Naphthalene epoxide -> (1R)-Hydroxy-(2R)-glutathionyl-1,2-dihydronaphthalene | cytosol | 2.5.1.18 | - | -
rxn04810: RX:glutathione R-transferase | GSH + (1S,2R)-Naphthalene epoxide -> (1R)-Glutathionyl-(2R)-hydroxy-1,2-dihydronaphthalene | cytosol | 2.5.1.18 | - | -
rxn04811: RX:glutathione R-transferase | GSH + (1S,2R)-Naphthalene epoxide -> (1S)-Hydroxy-(2S)-glutathionyl-1,2-dihydronaphthalene | cytosol | 2.5.1.18 | - | -
rxn04830: 1-Nitronaphthalene-7,8-oxide:glutathione R-transferase | GSH + 1-Nitronaphthalene-7,8-oxide -> 1-Nitro-7-hydroxy-8-glutathionyl-7,8-dihydronaphthalene | cytosol | 2.5.1.18 | - | -
rxn04831: 1-Nitronaphthalene-7,8-oxide:glutathione R-transferase | GSH + 1-Nitronaphthalene-7,8-oxide -> 1-Nitro-7-glutathionyl-8-hydroxy-7,8-dihydronaphthalene | cytosol | 2.5.1.18 | - | -
rxn04832: 1-Nitronaphthalene-5,6-oxide:glutathione R-transferase | GSH + 1-Nitronaphthalene-5,6-oxide -> 1-Nitro-5-hydroxy-6-glutathionyl-5,6-dihydronaphthalene | cytosol | 2.5.1.18 | - | -
rxn04833: 1-Nitronaphthalene-5,6-oxide:glutathione R-transferase | GSH + 1-Nitronaphthalene-5,6-oxide -> 1-Nitro-5-glutathionyl-6-hydroxy-5,6-dihydronaphthalene | cytosol | 2.5.1.18 | - | -
rxn04872: Bromobenzene-3,4-oxide:glutathione R-transferase | GSH + Bromobenzene-3,4-oxide <-> 3,4-Dihydro-3-hydroxy-4-S-glutathionyl bromobenzene | cytosol | 2.5.1.18 | - | -
rxn04873: Bromobenzene-2,3-oxide:glutathione R-transferase | GSH + Bromobenzene-2,3-oxide <-> 2,3-Dihydro-2-S-glutathionyl-3-hydroxy bromobenzene | cytosol | 2.5.1.18 | - | -
rxn04886: Benzo[a]pyrene-4,5-oxide:glutathione R-transferase | GSH + Benzo[a]pyrene-4,5-oxide -> 4,5-Dihydro-4-hydroxy-5-S-glutathionyl-benzo[a]pyrene | cytosol | 2.5.1.18 | - | -
rxn04887: Benzo[a]pyrene-7,8-diol:glutathione R-transferase | GSH + Benzo[a]pyrene-7,8-diol <-> H2O + 7,8-Dihydro-7-hydroxy-8-S-glutathionyl-benzo[a]pyrene | cytosol | 2.5.1.18 | - | -
rxn04895: 1,1-Dichloroethylene epoxide:glutathione R-transferase | GSH + 2,2-Dichlorooxirane <-> H+ + Cl- + 2-(S-Glutathionyl)acetyl chloride | cytosol | 2.5.1.18 | - | -
rxn04896: Chloroacetyl chloride:glutathione R-transferase | GSH + Chloroacetyl chloride <-> H+ + Cl- + S-(2-Chloroacetyl)glutathione | cytosol | 2.5.1.18 | - | -
rxn04903: Trichloroethene:glutathione R-transferase | GSH + TCE <-> H+ + Cl- + DCVG | cytosol | 2.5.1.18 | - | -
rxn07181: 2-(S-Glutathionyl)acetyl chloride:glutathione R-transferase | GSH + 2-(S-Glutathionyl)acetyl chloride <-> H+ + Cl- + 2-(S-Glutathionyl)acetyl glutathione | cytosol | 2.5.1.18 | - | -
rxn04916: 1,2-Dibromoethane:glutathione R-transferase | GSH + 1,2-Dibromoethane <-> H+ + 2 HBr + Glutathione episulfonium ion | cytosol | 2.5.1.18 | - | -
rxn04919: 2-Bromoacetaldehyde:glutathione R-transferase | GSH + 2-Bromoacetaldehyde <-> H+ + HBr + S-(Formylmethyl)glutathione | cytosol | 2.5.1.18 | - | -